Lactobacillus iners SPIN 1401G (Tjmoutinho/Lactobacillus): genome-scale metabolic model of Lactobacillus iners SPIN 1401G
File 879295.3.xml in the GitHub repository Tjmoutinho/Lactobacillus.

The model has 774 reactions, 847 metabolites and 332 genes. Metabolites by compartment: cytosol 754, extracellular 93.
The model file names no subsystems; reactions are grouped by the subsystem or pathway that their identifiers have in BiGG, VMH, KEGG or MetaCyc, so a group may be only a fragment of its pathway.

Subsystems (reactions, genes):
- Reactions with no subsystem: 226, 154
- Transport: 94, 45
- Exchange and demand reactions: 94, 0
- Pyrimidine metabolism: 35, 31
- Purine metabolism: 33, 26
- Porphyrin and chlorophyll metabolism: 18, 5
- Glycolysis / Gluconeogenesis: 13, 17
- Amino sugar and nucleotide sugar metabolism: 12, 9
- Pentose phosphate pathway: 12, 10
- Galactose metabolism: 10, 12
- Pantothenate and CoA biosynthesis: 9, 4
- Glycerophospholipid metabolism: 9, 7
- Terpenoid backbone biosynthesis: 9, 7
- Starch and sucrose metabolism: 8, 8
- Folate biosynthesis: 8, 5
- One carbon pool by folate: 8, 5
- Nicotinate and nicotinamide metabolism: 8, 7
- Peptidoglycan biosynthesis: 7, 5
- Glycine, serine and threonine metabolism: 7, 4
- Fatty acid elongation: 6, 1
- Anthocyanin biosynthesis: 6, 1
- Ubiquinone and other terpenoid-quinone biosynthesis: 6, 0
- Propanoate metabolism: 5, 6
- Cysteine and methionine metabolism: 5, 5
- Vitamin B6 metabolism: 5, 2
- Alanine, aspartate and glutamate metabolism: 5, 5
- Fructose and mannose metabolism: 5, 4
- Pentose and glucuronate interconversions: 5, 6
- Primary bile acid biosynthesis: 4, 1
- Atrazine degradation: 4, 2
- Retinol metabolism: 4, 2
- Riboflavin metabolism: 3, 2
- Histidine metabolism: 3, 3
- superpathway of chorismate metabolism: 3, 1
- Chloroalkane and chloroalkene degradation: 3, 2
- Lysine biosynthesis: 3, 0
- Drug metabolism - cytochrome P450: 3, 1
- Glutathione metabolism: 3, 3
- Thiamine metabolism: 3, 3
- D-Glutamine and D-glutamate metabolism: 3, 2
- Methane metabolism: 2, 4
- Taurine and hypotaurine metabolism: 2, 3
- Arginine and proline metabolism: 2, 1
- Fatty Acid Degradation: 2, 2
- Steroid biosynthesis: 2, 1
- Carbon fixation in photosynthetic organisms: 2, 2
- Ether lipid metabolism: 2, 1
- Pyruvate metabolism: 2, 3
- Naphthalene degradation: 2, 1
- D-Alanine metabolism: 2, 2
- Carotenoid biosynthesis: 2, 3
- Valine, leucine and isoleucine degradation: 2, 1
- Glycerolipid metabolism: 2, 2
- Fatty acid biosynthesis: 2, 0
- (aminomethyl)phosphonate degradation: 1, 1
- beta-Alanine metabolism: 1, 1
- Phosphonate and phosphinate metabolism: 1, 1
- pyruvate fermentation to opines: 1, 1
- Phenylalanine metabolism: 1, 1
- poly(ribitol phosphate) wall teichoic acid biosynthesis I (B. subtilis): 1, 1
- fructan biosynthesis: 1, 1
- glycerol degradation I: 1, 2
- citrate lyase activation: 1, 1
- Clavulanic acid biosynthesis: 1, 1
- Synthesis and degradation of ketone bodies: 1, 1
- Lysine degradation: 1, 0
- Butanoate metabolism: 1, 1
- Streptomycin biosynthesis: 1, 2
- rubber biosynthesis: 1, 1
- Nitrogen metabolism: 1, 1
- sophoraflavanone G biosynthesis: 1, 1
- glycerol degradation V: 1, 3
- heterolactic fermentation: 1, 1
- ATP biosynthesis: 1, 5
- Lipopolysaccharide biosynthesis: 1, 1
- dibenzothiophene desulfurization: 1, 2
- Cyanoamino acid metabolism: 1, 1
- Phenylalanine, tyrosine and tryptophan biosynthesis: 1, 1
- Metabolism of xenobiotics by cytochrome P450: 1, 1
- Ascorbate and aldarate metabolism: 1, 1
- Glycosphingolipid biosynthesis - ganglio series: 1, 1
- vicianin bioactivation: 1, 1
- Drug metabolism - other enzymes: 1, 1
- C5-Branched dibasic acid metabolism: 1, 1
- Tyrosine metabolism: 1, 1
- sedoheptulose bisphosphate bypass: 1, 3
- pentose phosphate pathway (oxidative branch) I: 1, 1
- Caprolactam degradation: 1, 1
- enterobacterial common antigen biosynthesis: 1, 0
- L-leucine degradation I: 1, 0
- Valine, leucine and isoleucine biosynthesis: 1, 0
- glycine betaine biosynthesis IV (from glycine): 1, 0
- L-isoleucine degradation I: 1, 0

Biomass reaction GramPositiveBiomass auto biomass: 41.2914 ATP + 0.00793966 NAD + 0.00793966 NADP + 0.00793966 CoA + 0.00793966 FAD + 0.00793966 Pyridoxal phosphate + 0.00793966 S-Adenosyl-L-methionine + 0.261005 L-Glutamate + 0.00793966 Heme + 0.00793966 Mn2+ + 0.409331 Glycine + 0.00793966 Zn2+ + 0.267561 L-Alanine + 0.0424026 GTP + 0.323695 L-Lysine + 0.148326 L-Aspartate + 0.00793966 GSH + 0.00793966 Sulfate + 0.193398 L-Arginine + 0.0261242 CTP + 0.261005 L-Glutamine + 0.216753 L-Serine + 0.00793966 TPP + 0.00793966 Cu2+ + 0.113498 L-Methionine + 0.0282247 UTP + 0.00793966 Ca2+ + 0.0544956 L-Tryptophan + 0.176189 L-Phenylalanine + 41.257 H+ + 0.11104 L-Tyrosine + 0.056954 L-Cysteine + 0.00793966 Tetrahydrofolate + 0.00793966 Cl- + 0.34746 L-Leucine + 0.0181374 dATP + 0.00793966 Putrescine + 0.0819482 L-Histidine + 0.161028 L-Proline + 0.148326 L-Asparagine + 0.00793966 Co2+ + 0.307716 L-Valine + 0.186842 L-Threonine + 0.00793966 Calomide + 0.00793966 10-Formyltetrahydrofolate + 0.00793966 K+ + 0.00793966 Riboflavin + 0.0087408 dGTP + 0.00793966 Mg + 0.00793966 Spermidine + 0.270429 L-Isoleucine + 0.00793966 5-Methyltetrahydrofolate + 0.0087408 dCTP + 0.0181374 TTP + 0.00793966 Siroheme + 0.00180606 Bactoprenyl diphosphate + 0.00793966 Fe2+ + 0.00793966 fe3 + 0.00180606 tcam + 0.00793966 ACP + 0.00793966 2-Demethylmenaquinone 8 + 0.00793966 Menaquinone 8 + 0.00858713 phosphatidylethanolamine dioctadecanoyl + 0.00858713 Phosphatidylglycerol dioctadecanoyl + 0.00793966 Ubiquinone-8 + 0.00180606 Peptidoglycan polymer (n subunits) + 0.00180606 glycerol teichoic acid (n=45), linked, unsubstituted + 0.00180606 glycerol teichoic acid (n=45), linked, D-ala substituted + 0.00180606 glycerol teichoic acid (n=45), linked, glucose substituted + 0.00858713 Diisoheptadecanoylphosphatidylethanolamine + 0.00858713 Dianteisoheptadecanoylphosphatidylethanolamine + 0.00858713 Diisoheptadecanoylphosphatidylglycerol + 0.00858713 Dianteisoheptadecanoylphosphatidylglycerol + 0.00180606 Stearoyllipoteichoic acid (n=24), linked, unsubstituted + 0.00180606 Isoheptadecanoyllipoteichoic acid (n=24), linked, unsubstituted + 0.00180606 Anteisoheptadecanoyllipoteichoic acid (n=24), linked, unsubstituted + 0.00180606 Stearoyllipoteichoic acid (n=24), linked, glucose substituted + 0.00180606 Isoheptadecanoyllipoteichoic acid (n=24), linked, glucose substituted + 0.00180606 Anteisoheptadecanoyllipoteichoic acid (n=24), linked, glucose substituted + 0.00180606 Stearoyllipoteichoic acid (n=24), linked, N-acetyl-D-glucosamine + 0.00180606 Isoheptadecanoyllipoteichoic acid (n=24), linked, N-acetyl-D-glucosamine + 0.00180606 Anteisoheptadecanoyllipoteichoic acid (n=24), linked, N-acetyl-D-glucosamine + 0.00180606 Stearoyllipoteichoic acid (n=24), linked, D-alanine substituted + 0.00180606 Isoheptadecanoyllipoteichoic acid (n=24), linked, D-alanine substituted + 0.00180606 Anteisoheptadecanoyllipoteichoic acid (n=24), linked, D-alanine substituted + 0.00858713 Stearoylcardiolipin (B. subtilis) + 0.00858713 Isoheptadecanoylcardiolipin (B. subtilis) + 0.00858713 Anteisoheptadecanoylcardiolipin (B. subtilis) + Protein biosynthesis + DNA replication + RNA transcription => 45.354 H2O + 41.257 ADP + 41.2491 Phosphate + 0.184903 PPi + 0.00793966 Dimethylbenzimidazole + 0.00793966 Cobinamide + Biomass + 0.00793966 apo-ACP + 0.00722423 Peptidoglycan polymer (n-1 subunits)